One subsystem of 469378.5 (emmamglass/ProbioticsAndWomensHealth), a genome-scale metabolic model of Cryptobacterium curtum DSM 15641: 6 reactions and 13 genes.
The model file names no subsystems; reactions are grouped by the subsystem or pathway that their identifiers have in BiGG, VMH, KEGG or MetaCyc, so a group may be only a fragment of its pathway.
The model names genes by KEGG entries, such as rpe:RPE_1761. These are probably homologs, not this organism's own genes.

1. ATP:selenate adenylyltransferase, EC 2.7.7.4
   Selenate + ATP ⇌ PPi + Adenylylselenate  (cytosol)
   Genes: rpe:RPE_1761 or gdj:Gdia_3126 or svi:Svir_12800 or gur:Gura_3828 or pmob:HG718_01310 or gak:X907_0578

2. Hydrogen selenide:NADP+ oxidoreductase, EC 1.8.1.-, 1.8.1.9
   Selenite + 3 NADPH + 4 H+ ⇌ 3 H2O + 3 NADP + Selenide  (cytosol)
   Genes: ccu:Ccur_10660 or tpr:Tpau_2496 or aba:Acid345_0476 or ccu:Ccur_08910

3. Selenide,Water Dikinase, EC 2.7.9.3
   H2O + ATP + Selenide ⇌ Phosphate + AMP + H+ + Selenophosphate  (cytosol)
   Genes: ccu:Ccur_11290

4. Selenocysteine synthase, EC 2.9.1.1
   Selenophosphate + L-Seryl-tRNA(Sec) ⇌ L-Selenocysteinyl-tRNA(Sec) + Phosphate + 2 H+  (cytosol)
   Genes: ccu:Ccur_11390

5. methaneselenol:NADP+ oxidoreductase, EC 1.8.1.9
   Methylselenic acid + 2 NADPH + 3 H+ ⇌ Methaneselenol + 2 H2O + 2 NADP  (cytosol)
   Genes: ccu:Ccur_10660 or tpr:Tpau_2496 or aba:Acid345_0476 or ccu:Ccur_08910

6. 5-methyltetrahydropteroyltri-L-glutamate:L-selenohomocysteine Se-methyltransferase, EC 2.1.1.13, 2.1.1.14
   5-Methyltetrahydropteroyltri-L-glutamate + Selenohomocysteine ⇌ Tetrahydropteroyltri-L-glutamate + Selenomethionine  (cytosol)
   Genes: ccu:Ccur_05050

Genes: rpe:RPE_1761, gdj:Gdia_3126, svi:Svir_12800, gur:Gura_3828, pmob:HG718_01310, gak:X907_0578, ccu:Ccur_10660, tpr:Tpau_2496, aba:Acid345_0476, ccu:Ccur_08910, ccu:Ccur_05050, ccu:Ccur_11390, ccu:Ccur_11290

Subsystem: Selenocompound metabolism